Path2Models BMID000000141136: Alanine, aspartate and glutamate metabolism
Organism: Methanococcus maripaludis X1
23 reactions and 33 genes.
The model assigns no subsystems; reactions are grouped by the KEGG pathway of their KEGG reaction, so a group may be only a fragment of its pathway. Arrows are two-way because the pipeline did not curate directions.

1. 5-phosphoribosylamine:diphosphate phospho-alpha-D-ribosyltransferase (glutamate-amidating) (MNXR55597_i), EC 2.4.2.14
   H2O + L-glutamine zwitterion + 5-phosphoribosyl diphosphate <=> diphosphate(3-) + 5-phosphonato-D-ribosylaminium(1-) + L-glutamate  (intracellular)
   Genes: purF or MetaCyc_GH1C_1311_MONOMER

2. hydrogen-carbonate:L-glutamine amido-ligase (ADP-forming, carbamate-phosphorylating) (MNXR33037_i), EC 6.3.5.5
   H2O + 2 ATP + L-glutamine zwitterion + bicarbonate <=> 2 H(+) + carbamoyl phosphate(2-) + 2 ADP + L-glutamate + phosphate  (intracellular)
   Genes: carB or carA or MetaCyc_GH1C_1176_MONOMER or MetaCyc_GH1C_1755_MONOMER

3. carbamoyl-phosphate:L-aspartate carbamoyltransferase (MNXR856_i), EC 2.1.3.2
   H(+) + N-carbamoyl-L-aspartate(2-) + phosphate <=> carbamoyl phosphate(2-) + L-aspartate(1-)  (intracellular)
   Genes: pyrI or pyrB or MetaCyc_GH1C_1265_MONOMER or MetaCyc_GH1C_1829_MONOMER

4. IMP:L-aspartate ligase (GDP-forming) (MNXR54990_i), EC 6.3.4.4
   H(+) + IMP(2-) + L-aspartate(1-) + GTP <=> 2 H(+) + GDP(2-) + N(6)-(1,2-dicarboxylatoethyl)-AMP(4-) + phosphate  (intracellular)
   Genes: GYY_RS07835 or MetaCyc_GH1C_1592_MONOMER

5. N6-(1,2-dicarboxyethyl)AMP AMP-lyase (fumarate-forming) (MNXR514_i), EC 4.3.2.2
   AMP + fumarate(2-) <=> N(6)-(1,2-dicarboxylatoethyl)-AMP(4-)  (intracellular)
   Genes: purB or MetaCyc_GH1C_1133_MONOMER

6. L-aspartate:L-glutamine amido-ligase (AMP-forming) (MNXR33036_i), EC 6.3.5.4
   H2O + ATP + L-glutamine zwitterion + L-aspartate(1-) <=> H(+) + diphosphate(3-) + AMP + L-asparagine zwitterion + L-glutamate  (intracellular)
   Genes: asnB or MetaCyc_GH1C_1059_MONOMER

7. L-aspartate:ammonia ligase (AMP-forming) (MNXR844_i), EC 6.3.1.1, 6.3.5.4
   H(+) + diphosphate(3-) + AMP + L-asparagine zwitterion <=> NH4(+) + ATP + L-aspartate(1-)  (intracellular)
   Genes: asnB or MetaCyc_GH1C_1059_MONOMER

8. L-Aspartate:2-oxoglutarate aminotransferase (MNXR32641_i), EC 2.6.1.1
   oxaloacetate + L-glutamate <=> 2-oxoglutarate + L-aspartate(1-)  (intracellular)
   Genes: GYY_RS06050 or MetaCyc_GH1C_417_MONOMER or MetaCyc_GH1C_1689_MONOMER

9. L-glutamate:NAD+ oxidoreductase (transaminating) (MNXR31608_i), EC 1.4.1.14
   H(+) + NADH(2-) + 2-oxoglutarate + L-glutamine zwitterion <=> NAD(+) + 2 L-glutamate  (intracellular)
   Genes: GYY_RS06050 or asnB or MetaCyc_GH1C_76_MONOMER or MetaCyc_GH1C_87_MONOMER or MetaCyc_GH1C_88_MONOMER

10. L-Glutamate:ammonia ligase (ADP-forming) (MNXR32767_i), EC 6.3.1.2
   H(+) + L-glutamine zwitterion + ADP + phosphate <=> NH4(+) + ATP + L-glutamate  (intracellular)
   Genes: glnA or MetaCyc_GH1C_1364_MONOMER

11. L-glutamine:D-fructose-6-phosphate isomerase (deaminating) (MNXR37162_i), EC 2.6.1.16
   L-glutamine zwitterion + beta-D-fructofuranose 6-phosphate(2-) <=> 2-ammonio-2-deoxy-D-glucopyranose 6-phosphate(1-) + L-glutamate  (intracellular)
   Genes: glmS or MetaCyc_GH1C_1850_MONOMER

12. L-Glutamine amidohydrolase (MNXR32746_i), EC 1.4.1.13, 1.4.7.1, 3.5.1.2, 3.5.1.38, 4.3.3.6, 6.3.5.4, 6.3.5.5
   H2O + L-glutamine zwitterion <=> NH4(+) + L-glutamate  (intracellular)
   Genes: glnA or MetaCyc_GH1C_76_MONOMER or MetaCyc_GH1C_87_MONOMER or MetaCyc_GH1C_88_MONOMER or MetaCyc_GH1C_110_MONOMER or MetaCyc_GH1C_1059_MONOMER or MetaCyc_GH1C_1176_MONOMER or MetaCyc_GH1C_1755_MONOMER

13. L-Glutamate:NADP+ oxidoreductase (transaminating) (MNXR31609_i), EC 1.4.1.13
   H(+) + 2-oxoglutarate + L-glutamine zwitterion + NADPH <=> NADP(+) + 2 L-glutamate  (intracellular)
   Genes: GYY_RS06050 or asnB or MetaCyc_GH1C_76_MONOMER or MetaCyc_GH1C_87_MONOMER or MetaCyc_GH1C_88_MONOMER

14. L-glutamate:NAD+ oxidoreductase (deaminating) (MNXR32818_i), EC 1.4.1.2, 1.4.1.3, 1.4.1.4
   H2O + NAD(+) + L-glutamate <=> H(+) + NADH(2-) + NH4(+) + 2-oxoglutarate  (intracellular)
   Genes: GYY_RS06050

15. L-Glutamate:NADP+ oxidoreductase (deaminating) (MNXR33333_i), EC 1.4.1.13, 1.4.1.2, 1.4.1.3, 1.4.1.4
   H2O + NADP(+) + L-glutamate <=> H(+) + NH4(+) + 2-oxoglutarate + NADPH  (intracellular)
   Genes: GYY_RS06050 or MetaCyc_GH1C_76_MONOMER or MetaCyc_GH1C_87_MONOMER or MetaCyc_GH1C_88_MONOMER

16. L-Alanine:2-oxoglutarate aminotransferase (MNXR32635_i), EC 2.6.1.2
   pyruvate + L-glutamate <=> 2-oxoglutarate + L-alanine zwitterion  (intracellular)
   Genes: ald or GYY_RS06050

17. L-Alanine:NAD+ oxidoreductase (deaminating) (MNXR621_i), EC 1.4.1.1
   H2O + L-alanine zwitterion + NAD(+) <=> H(+) + NADH(2-) + NH4(+) + pyruvate  (intracellular)
   Genes: ald or MetaCyc_GH1C_1674_MONOMER

18. L-Asparagine amidohydrolase (MNXR842_i), EC 3.5.1.1, 3.5.1.38, 3.5.5.4
   NH4(+) + L-aspartate(1-) <=> L-asparagine zwitterion + H2O  (intracellular)
   Genes: asnB

19. Carbon-dioxide:ammonia ligase (ADP-forming,carbamate-phosphorylating) (MNXR6370_i), EC 6.3.4.16
   3 H(+) + carbamoyl phosphate(2-) + 2 ADP + phosphate <=> CO(2) + NH4(+) + H2O + 2 ATP  (intracellular)
   Genes: MetaCyc_GH1C_1176_MONOMER

20. L-Alanine:glyoxylate aminotransferase (MNXR574_i), EC 2.6.1.44
   pyruvate + glycine <=> L-alanine zwitterion + glyoxylate  (intracellular)
   Genes: ald

21. L-alanine:oxaloacetate aminotransferase (MNXR14595_i), EC 2.6.1.12
   pyruvate + L-aspartate(1-) <=> L-alanine zwitterion + oxaloacetate  (intracellular)
   Genes: ald

22. L-Citrulline:L-aspartate ligase (AMP-forming) (MNXR783_i), EC 6.3.4.5
   H(+) + diphosphate(3-) + AMP + (N(omega)-L-arginino)succinate(1-) <=> L-citrulline zwitterion + ATP + L-aspartate(1-)  (intracellular)
   Genes: GYY_RS00410 or MetaCyc_GH1C_81_MONOMER

23. 2-(Nomega-L-arginino)succinate arginine-lyase (fumarate-forming) (MNXR782_i), EC 4.3.2.1
   L-argininium(1+) + fumarate(2-) <=> (N(omega)-L-arginino)succinate(1-)  (intracellular)
   Genes: argH or MetaCyc_GH1C_17_MONOMER